A KEGG organism pathway
Organism: Bacillus sp. FCW2 (Prokaryotes > Bacteria > Bacilli > Bacillus)
The steps and any description are KEGG's general ones. This genome's genes are matched to them by orthology.
Only part of this genome's gene assignments is listed here. (part 5 of 5)

Further reactions
* alpha-D-Ribose 1-phosphate <=> D-Ribose 5-phosphate (R01057, EC 5.4.2.7). Catalysed by phosphopentomutase: deoB (K3G25_06665).
* UMP <=> Uracil. UMP + Diphosphate <=> Uracil + 5-Phospho-alpha-D-ribose 1-diphosphate (R00966, EC 2.4.2.9). Catalysed by uracil phosphoribosyltransferase: upp (K3G25_12670); pyrimidine operon attenuation protein / uracil phosphoribosyltransferase: pyrR (K3G25_10095).
* UMP <=> Uridine. UTP + Uridine <=> UDP + UMP (R00967). Catalysed by uridine kinase: udk.
* UMP <=> Uridine. GTP + Uridine <=> GDP + UMP (R00968, EC 2.7.1.48). Catalysed by uridine kinase: udk.
* UMP <=> Uridine. ITP + Uridine <=> IDP + UMP (R00970). Catalysed by uridine kinase: udk.
* UMP <=> Uridine. dGTP + Uridine <=> dGDP + UMP (R01880). Catalysed by uridine kinase: udk.
* UMP <=> Uridine. dTTP + Uridine <=> dTDP + UMP (R02097). Catalysed by uridine kinase: udk.
* UMP <=> Uridine. dCTP + Uridine <=> dCDP + UMP (R02327). Catalysed by uridine kinase: udk.
* UMP <=> Uridine. dUTP + Uridine <=> dUDP + UMP (R02332). Catalysed by uridine kinase: udk.
* Thiamin diphosphate <=> Thiamin monophosphate. Thiamin diphosphate + H2O <=> Thiamin monophosphate + Orthophosphate (R00615, EC 3.6.1.-). Catalysed by ribosome biogenesis GTPase / thiamine phosphate phosphatase: rsgA.
* 2,4,6/3,5-Pentahydroxycyclohexanone <=> 3D-3,5/4-Trihydroxycyclohexane-1,2-dione. 2,4,6/3,5-Pentahydroxycyclohexanone <=> 3D-3,5/4-Trihydroxycyclohexane-1,2-dione + H2O (R02782, EC 4.2.1.44). Catalysed by inosose dehydratase: iolE (K3G25_11055).
* Links Menaquinol and Menaquinone. 2 Menaquinol + Oxygen + n H+ <=> 2 Menaquinone + 2 H2O + n H+ (R09492, EC 7.1.1.5). Catalysed by cytochrome aa3-600 menaquinol oxidase subunit II: qoxA (K3G25_11775); cytochrome aa3-600 menaquinol oxidase subunit III: qoxC (K3G25_11785); cytochrome aa3-600 menaquinol oxidase subunit IV: qoxD (K3G25_11790).
* Menaquinone <=> Menaquinol. Menaquinone + H+ + NADH <=> Menaquinol + NAD+ (R02964, EC 1.6.5.2). Catalysed by NAD(P)H dehydrogenase (quinone): K3G25_18555.
* 2-Polyprenyl-6-methoxy-1,4-benzoquinone <=> 2-Polyprenyl-3-methyl-6-methoxy-1,4-benzoquinone. 2-Polyprenyl-6-methoxy-1,4-benzoquinone + S-Adenosyl-L-methionine <=> 2-Polyprenyl-3-methyl-6-methoxy-1,4-benzoquinone + S-Adenosyl-L-homocysteine (R08774). Catalysed by demethylmenaquinone methyltransferase / 2-methoxy-6-polyprenyl-1,4-benzoquinol methylase: menG.
* L-Homocysteine <=> L-Methionine. S-Methyl-L-methionine + L-Homocysteine <=> 2 L-Methionine (R11063, EC 2.1.1.10). Catalysed by homocysteine S-methyltransferase: mmuM (K3G25_15060).
* meso-2,6-Diaminoheptanedioate <=> UDP-N-acetylmuramoyl-L-alanyl-gamma-D-glutamyl-meso-2,6-diaminopimelate. ATP + UDP-N-acetylmuramoyl-L-alanyl-D-glutamate + meso-2,6-Diaminoheptanedioate <=> ADP + Orthophosphate + UDP-N-acetylmuramoyl-L-alanyl-gamma-D-glutamyl-meso-2,6-diaminopimelate (R02788, EC 6.3.2.13). Catalysed by UDP-N-acetylmuramoyl-L-alanyl-D-glutamate--2,6-diaminopimelate ligase: K3G25_10225.
* UDP-N-acetylmuramoyl-L-alanyl-D-glutamyl-6-carboxy-L-lysyl-D-alanyl-D-alanine <=> Undecaprenyl-diphospho-N-acetylmuramoyl-L-alanyl-D-glutamyl-meso-2,6-diaminopimeloyl-D-alanyl-D-alanine. UDP-N-acetylmuramoyl-L-alanyl-D-glutamyl-6-carboxy-L-lysyl-D-alanyl-D-alanine + di-trans,poly-cis-Undecaprenyl phosphate <=> UMP + Undecaprenyl-diphospho-N-acetylmuramoyl-L-alanyl-D-glutamyl-meso-2,6-diaminopimeloyl-D-alanyl-D-alanine (R05630, EC 2.7.8.13). Catalysed by phospho-N-acetylmuramoyl-pentapeptide-transferase: mraY (K3G25_10220).
* Undecaprenyl-diphospho-N-acetylmuramoyl-L-alanyl-D-glutamyl-meso-2,6-diaminopimeloyl-D-alanyl-D-alanine <=> Undecaprenyl-diphospho-N-acetylmuramoyl-(N-acetylglucosamine)-L-alanyl-D-glutamyl-meso-2,6-diaminopimeloyl-D-alanyl-D-alanine. Undecaprenyl-diphospho-N-acetylmuramoyl-L-alanyl-D-glutamyl-meso-2,6-diaminopimeloyl-D-alanyl-D-alanine + UDP-N-acetyl-alpha-D-glucosamine <=> Undecaprenyl-diphospho-N-acetylmuramoyl-(N-acetylglucosamine)-L-alanyl-D-glutamyl-meso-2,6-diaminopimeloyl-D-alanyl-D-alanine + UDP (R05032, EC 2.4.1.227). Catalysed by UDP-N-acetylglucosamine--N-acetylmuramyl-(pentapeptide) pyrophosphoryl-undecaprenol N-acetylglucosamine transferase: murG (K3G25_10205).
* Sucrose <=> D-Glucose + D-Fructose. Sucrose + H2O <=> D-Fructose + D-Glucose (R00801, EC 3.2.1.10, 3.2.1.26). Catalysed by oligo-1,6-glucosidase: K3G25_16610; beta-fructofuranosidase: K3G25_13270.
* D-Glucose <=> Sucrose. D-Glucose + Levan <=> Sucrose + Levan (R05140, EC 2.4.1.10). Catalysed by levansucrase: K3G25_10615.
* alpha,alpha'-Trehalose 6-phosphate <=> D-Glucose. H2O + alpha,alpha'-Trehalose 6-phosphate <=> D-Glucose + D-Glucose 6-phosphate (R00837, EC 3.2.1.122). Catalysed by maltose-6'-phosphate glucosidase: glvA (K3G25_18605).
* L-Arabinose <=> L-Ribulose (R01761, EC 5.3.1.4). Catalysed by L-arabinose isomerase: araA (K3G25_04455).
* 3-Hydroxyanthranilate <=> Cinnavalininate. 2 3-Hydroxyanthranilate + 4 Oxygen <=> Cinnavalininate + 2 Superoxide + 2 Hydrogen peroxide + 2 H+ (R02670, EC 1.11.1.6). Catalysed by catalase: K3G25_11390.
* Nicotinate D-ribonucleoside <=> Nicotinate. Nicotinate D-ribonucleoside + Orthophosphate <=> Nicotinate + alpha-D-Ribose 1-phosphate + H+ (R02295, EC 2.4.2.1). Catalysed by purine-nucleoside phosphorylase: deoD.
* dGDP <=> dGTP. dGTP + Pyruvate <=> dGDP + Phosphoenolpyruvate (R01858, EC 2.7.1.40). Catalysed by pyruvate kinase: pyk.
* dGDP <=> dGMP. ATP + dGMP <=> ADP + dGDP (R02090, EC 2.7.4.8). Catalysed by guanylate kinase: gmk.
* dCDP <=> dCMP. ATP + dCMP <=> ADP + dCDP (R01665, EC 2.7.4.25). Catalysed by CMP/dCMP kinase: cmk.
* 4-Methyl-2-oxopentanoate <=> L-Leucine. L-Leucine + H2O + NAD+ <=> 4-Methyl-2-oxopentanoate + Ammonia + NADH + H+ (R01088, EC 1.4.1.9). Catalysed by leucine dehydrogenase: bcd.
* Links Enzyme N6-(lipoyl)lysine + 4-Methyl-2-oxopentanoate and [Dihydrolipoyllysine-residue (2-methylpropanoyl)transferase] S-(3-methylbutanoyl)dihydrolipoyllysine. 4-Methyl-2-oxopentanoate + Enzyme N6-(lipoyl)lysine <=> [Dihydrolipoyllysine-residue (2-methylpropanoyl)transferase] S-(3-methylbutanoyl)dihydrolipoyllysine + CO2 (R01702, EC 1.2.4.4). Catalysed by 2-oxoisovalerate dehydrogenase E1 component subunit beta: bfmBAB.
* L-Alanine <=> Pyruvate. L-Alanine + NAD+ + H2O <=> Pyruvate + Ammonia + NADH + H+ (R00396, EC 1.4.1.1). Catalysed by alanine dehydrogenase: ald (K3G25_14235).
* L-Alanine <=> D-Alanine (R00401, EC 5.1.1.1). Catalysed by alanine racemase: alr (K3G25_06190), alr (K3G25_18165).
* Formate <=> CO2. Formate + NAD+ <=> H+ + CO2 + NADH (R00519, EC 1.17.1.9). Catalysed by formate dehydrogenase major subunit: fdhF (K3G25_01810), fdhF (K3G25_05260).
* N(omega)-Hydroxyarginine <=> Nitric oxide. 2 N(omega)-Hydroxyarginine + Reduced flavodoxin + 2 Oxygen <=> 2 L-Citrulline + 2 Nitric oxide + Oxidized flavodoxin + 2 H2O (R11713, EC 1.14.14.47). Catalysed by nitric-oxide synthase, bacterial: nosA (K3G25_18895).
* D-Arginine <=> 5-Guanidino-2-oxopentanoate. D-Arginine + 2-Oxo acid <=> 5-Guanidino-2-oxopentanoate + D-Amino acid (R02924, EC 2.6.1.21). Catalysed by D-alanine transaminase: dat.
* L-Arginine <=> N(omega)-Hydroxyarginine. 2 L-Arginine + 2 Reduced flavodoxin + 2 Oxygen <=> 2 N(omega)-Hydroxyarginine + 2 Oxidized flavodoxin + 2 H2O (R11712, EC 1.14.14.47). Catalysed by nitric-oxide synthase, bacterial: nosA.
* L-Citrulline <=> L-Arginine. 2 L-Arginine + 3 Reduced flavodoxin + 4 Oxygen <=> 2 L-Citrulline + 2 Nitric oxide + 3 Oxidized flavodoxin + 4 H2O (R11711, EC 1.14.14.47). Catalysed by nitric-oxide synthase, bacterial: nosA.
* Indole <=> L-Tryptophan. L-Serine + Indole <=> L-Tryptophan + H2O (R00674, EC 4.2.1.20). Catalysed by tryptophan synthase alpha chain: trpA.
* D-Glucono-1,5-lactone <=> beta-D-Glucose. beta-D-Glucose + NAD+ <=> D-Glucono-1,5-lactone + NADH + H+ (R01520, EC 1.1.1.47). Catalysed by glucose 1-dehydrogenase: K3G25_15185, gdh (K3G25_19520).
* D-Glucono-1,5-lactone <=> beta-D-Glucose. beta-D-Glucose + NADP+ <=> D-Glucono-1,5-lactone + NADPH + H+ (R01521, EC 1.1.1.47). Catalysed by glucose 1-dehydrogenase: K3G25_15185, gdh.
* D-Gluconic acid <=> 6-Phospho-D-gluconate. ATP + D-Gluconic acid <=> ADP + 6-Phospho-D-gluconate (R01737, EC 2.7.1.12). Catalysed by gluconokinase: gntK (K3G25_16845).
* O-Phospho-L-serine <=> L-Cysteine. O-Phospho-L-serine + Hydrogen sulfide <=> L-Cysteine + Orthophosphate (R07274, EC 2.5.1.47). Catalysed by cysteine synthase: cysK.
* N-Formyl-4-amino-5-aminomethyl-2-methylpyrimidine <=> 4-Amino-5-aminomethyl-2-methylpyrimidine. N-Formyl-4-amino-5-aminomethyl-2-methylpyrimidine + H2O <=> 4-Amino-5-aminomethyl-2-methylpyrimidine + Formate (R11313, EC 3.5.1.-). Catalysed by formylaminopyrimidine deformylase: K3G25_10155.
* 7,8-Diaminononanoate <=> 8-Amino-7-(carboxyamino)nonanoate. 7,8-Diaminononanoate + CO2 <=> 8-Amino-7-(carboxyamino)nonanoate (R12933, EC 6.3.3.3). Catalysed by dethiobiotin synthetase: bioD.
* Allantoate <=> (S)-Ureidoglycine. Allantoate + H2O <=> (S)-Ureidoglycine + Ammonia + CO2 (R02423, EC 3.5.3.9). Catalysed by allantoate deiminase: allC (K3G25_13930).
* Urea <=> HCO3-. Urea + 2 H2O <=> HCO3- + 2 Ammonia (R13420, EC 3.5.1.5). Catalysed by urease subunit alpha: ureC (K3G25_12545); urease subunit beta: ureB (K3G25_12550); urease subunit gamma: ureA (K3G25_12555).
* Reduced FMN <=> FMN. Reduced FMN + NADP+ <=> FMN + NADPH + H+ (R05706, EC 1.5.1.39). Catalysed by FMN reductase [NAD(P)H]: nfsA.
* L-Ribulose 5-phosphate <=> L-Ribulose. ATP + L-Ribulose <=> ADP + L-Ribulose 5-phosphate (R02439, EC 2.7.1.16). Catalysed by L-ribulokinase: araB.
* Propanoate <=> Propanoyl-CoA. ATP + Propanoate + CoA <=> AMP + Diphosphate + Propanoyl-CoA (R00925, EC 6.2.1.1). Catalysed by acetyl-CoA synthetase: acsA.
* D-Tagatose 6-phosphate <=> D-Tagatose 1,6-bisphosphate. D-Tagatose 6-phosphate + ATP <=> D-Tagatose 1,6-bisphosphate + ADP (R03236, EC 2.7.1.11). Catalysed by 6-phosphofructokinase 1: pfkA.
* D-Tagatose 6-phosphate <=> D-Tagatose 1,6-bisphosphate. CTP + D-Tagatose 6-phosphate <=> CDP + D-Tagatose 1,6-bisphosphate (R03237, EC 2.7.1.11). Catalysed by 6-phosphofructokinase 1: pfkA.
* D-Tagatose 6-phosphate <=> D-Tagatose 1,6-bisphosphate. UTP + D-Tagatose 6-phosphate <=> UDP + D-Tagatose 1,6-bisphosphate (R03238, EC 2.7.1.11). Catalysed by 6-phosphofructokinase 1: pfkA.
* D-Tagatose 6-phosphate <=> D-Tagatose 1,6-bisphosphate. ITP + D-Tagatose 6-phosphate <=> IDP + D-Tagatose 1,6-bisphosphate (R03239, EC 2.7.1.11). Catalysed by 6-phosphofructokinase 1: pfkA.
* 3,4-Dihydroxymandelaldehyde <=> 3,4-Dihydroxyphenylethyleneglycol. 3,4-Dihydroxyphenylethyleneglycol + NAD+ <=> 3,4-Dihydroxymandelaldehyde + NADH + H+ (R04880, EC 1.1.1.1). Catalysed by alcohol dehydrogenase, propanol-preferring: adhP.
* L-Glutamate 5-semialdehyde <=> L-Glutamate. L-Glutamate 5-semialdehyde + NAD+ + H2O <=> L-Glutamate + NADH + H+ (R00245, EC 1.2.1.88). Catalysed by 1-pyrroline-5-carboxylate dehydrogenase: pruA.
* D-Galactose <=> D-Tagatose (R13545, EC 5.3.1.4). Catalysed by L-arabinose isomerase: araA.
* Lactose 6'-phosphate <=> D-Galactose 6-phosphate. Lactose 6'-phosphate + H2O <=> beta-D-Glucose + D-Galactose 6-phosphate (R03256, EC 3.2.1.85). Catalysed by 6-phospho-beta-galactosidase: lacG (K3G25_01760).
* Raffinose <=> Sucrose. Raffinose + H2O <=> D-Galactose + Sucrose (R01103, EC 3.2.1.22). Catalysed by alpha-galactosidase: melA (K3G25_03770).
* Raffinose <=> Melibiose. Raffinose + H2O <=> Melibiose + D-Fructose (R02410, EC 3.2.1.26). Catalysed by beta-fructofuranosidase: K3G25_13270.
* Melibiose <=> D-Glucose. Melibiose + H2O <=> D-Galactose + D-Glucose (R01101, EC 3.2.1.22). Catalysed by alpha-galactosidase: melA.
* Stachyose <=> D-Gal alpha 1->6D-Gal alpha 1->6D-Glucose. Stachyose + H2O <=> D-Gal alpha 1->6D-Gal alpha 1->6D-Glucose + D-Fructose (R03635, EC 3.2.1.26). Catalysed by beta-fructofuranosidase: K3G25_13270.
* D-Gal alpha 1->6D-Gal alpha 1->6D-Glucose <=> D-Galactose. D-Gal alpha 1->6D-Gal alpha 1->6D-Glucose + H2O <=> D-Galactose + Melibiose (R05549, EC 3.2.1.22). Catalysed by alpha-galactosidase: melA.
* Raffinose <=> Stachyose. Stachyose + H2O <=> Raffinose + D-Galactose (R03634, EC 3.2.1.22). Catalysed by alpha-galactosidase: melA.
* sn-Glycerol 3-phosphate <=> Glycerol. ATP + Glycerol <=> ADP + sn-Glycerol 3-phosphate (R00847, EC 2.7.1.30). Catalysed by glycerol kinase: glpK (K3G25_00335).
* sn-Glycerol 3-phosphate <=> Glycerone phosphate. sn-Glycerol 3-phosphate + FAD <=> Glycerone phosphate + FADH2 (R00848, EC 1.1.5.3). Catalysed by glycerol-3-phosphate dehydrogenase: glpD (K3G25_00340).
* sn-Glycerol 3-phosphate <=> 1-Acyl-sn-glycerol 3-phosphate. Acyl phosphate + sn-Glycerol 3-phosphate <=> 1-Acyl-sn-glycerol 3-phosphate + Orthophosphate (R12241, EC 2.3.1.275). Catalysed by acyl phosphate:glycerol-3-phosphate acyltransferase: plsY (K3G25_17340).
* N-Acetyl-D-glucosamine 6-phosphate <=> D-Glucosamine 6-phosphate. N-Acetyl-D-glucosamine 6-phosphate + H2O <=> D-Glucosamine 6-phosphate + Acetate (R02059, EC 3.5.1.25). Catalysed by N-acetylglucosamine-6-phosphate deacetylase: nagA (K3G25_16410).
* N-Acetyl-D-glucosamine 6-phosphate <=> N-Acetylmuramic acid 6-phosphate. (R)-Lactate + N-Acetyl-D-glucosamine 6-phosphate <=> N-Acetylmuramic acid 6-phosphate + H2O (R08555, EC 4.2.1.126). Catalysed by N-acetylmuramic acid 6-phosphate etherase: murQ (K3G25_14775).
* Lactosylceramide <=> Globotriaosylceramide. H2O + Globotriaosylceramide <=> D-Galactose + Lactosylceramide (R05961, EC 3.2.1.22). Catalysed by alpha-galactosidase: melA.
* CDP-diacylglycerol <=> Phosphatidylglycerophosphate. CDP-diacylglycerol + sn-Glycerol 3-phosphate <=> CMP + Phosphatidylglycerophosphate (R01801, EC 2.7.8.5). Catalysed by CDP-diacylglycerol---glycerol-3-phosphate 3-phosphatidyltransferase: pgsA (K3G25_09360).
* Cardiolipin <=> Phosphatidylglycerol. 2 Phosphatidylglycerol <=> Cardiolipin + Glycerol (R07390, EC 2.7.8.-). Catalysed by cardiolipin synthase A/B: cls (K3G25_12525), cls (K3G25_12820), cls (K3G25_12840).
* D-Glucose 6-phosphate <=> D-Glucose. ATP + D-Glucose <=> ADP + D-Glucose 6-phosphate (R00299, EC 2.7.1.2). Catalysed by glucokinase: glcK.
* D-Ornithine <=> 5-Amino-2-oxopentanoic acid. D-Ornithine + 2-Oxo acid <=> 5-Amino-2-oxopentanoic acid + D-Amino acid (R02459, EC 2.6.1.21). Catalysed by D-alanine transaminase: dat.
* Glutathione <=> Cys-Gly. Glutathione + H2O <=> Cys-Gly + L-Glutamate (R00494, EC 3.4.19.13). Catalysed by gamma-glutamyltranspeptidase / glutathione hydrolase: ggt (K3G25_12285), ggt (K3G25_20070).
* Glutathione <=> (5-L-Glutamyl)-L-amino acid. Glutathione + L-Amino acid <=> Cys-Gly + (5-L-Glutamyl)-L-amino acid (R01262, EC 2.3.2.2). Catalysed by gamma-glutamyltranspeptidase / glutathione hydrolase: ggt.
* R-S-Glutathione <=> R-S-Cysteinylglycine. R-S-Glutathione + H2O <=> R-S-Cysteinylglycine + L-Glutamate (R03916, EC 2.3.2.2). Catalysed by gamma-glutamyltranspeptidase / glutathione hydrolase: ggt.
* L-Asparagine <=> L-Aspartate. L-Asparagine + H2O <=> L-Aspartate + Ammonia (R00485, EC 3.5.1.1). Catalysed by L-asparaginase: K3G25_15140.
* L-Asparagine <=> L-Aspartate. ATP + L-Aspartate + L-Glutamine + H2O <=> AMP + Diphosphate + L-Asparagine + L-Glutamate (R00578, EC 6.3.5.4). Catalysed by asparagine synthase (glutamine-hydrolysing): asnB (K3G25_01050), asnB (K3G25_03625).
* ITP <=> IDP. ATP + IDP <=> ADP + ITP (R00722, EC 2.7.4.6). Catalysed by nucleoside-diphosphate kinase: ndk.
* Ethanol <=> Acetaldehyde. Ethanol + NAD+ <=> Acetaldehyde + NADH + H+ (R00754, EC 1.1.1.1). Catalysed by alcohol dehydrogenase, propanol-preferring: adhP.
* Maltose 6'-phosphate <=> D-Glucose 6-phosphate. H2O + Maltose 6'-phosphate <=> D-Glucose + D-Glucose 6-phosphate (R00838, EC 3.2.1.122). Catalysed by maltose-6'-phosphate glucosidase: glvA.
* D-Sorbitol <=> D-Fructose. D-Sorbitol + NAD+ <=> D-Fructose + NADH + H+ (R00875, EC 1.1.1.14). Catalysed by L-iditol 2-dehydrogenase: gutB.
* D-Ribose <=> D-Ribose 5-phosphate. ATP + D-Ribose <=> ADP + D-Ribose 5-phosphate (R01051, EC 2.7.1.15). Catalysed by ribokinase: rbsK (K3G25_12200).
* Butanoylphosphate <=> Butanoyl-CoA. Butanoyl-CoA + Orthophosphate <=> CoA + Butanoylphosphate (R01174, EC 2.3.1.19). Catalysed by phosphate butyryltransferase: yqiS (K3G25_06280).
* 2-Oxosuccinamate <=> Oxaloacetate. 2-Oxosuccinamate + H2O <=> Oxaloacetate + Ammonia (R00348, EC 3.5.1.3). Catalysed by omega-amidase: K3G25_02480.
* Acyl-[acyl-carrier protein] <=> trans-2,3-Dehydroacyl-[acyl-carrier protein]. Acyl-[acyl-carrier protein] + NADP+ <=> trans-2,3-Dehydroacyl-[acyl-carrier protein] + NADPH + H+ (R01404, EC 1.3.1.10, 1.3.1.104). Catalysed by enoyl-[acyl-carrier protein] reductase I: fabI; enoyl-[acyl-carrier protein] reductase III: fabL.
* 1,4-beta-D-Xylan <=> D-Xylose. D-Xylose + 1,4-beta-D-Xylan <=> 1,4-beta-D-Xylan + H2O (R01433, EC 3.2.1.37). Catalysed by xylan 1,4-beta-xylosidase: xynB (K3G25_09005).
* D-Xylose <=> D-Xylulose (R01432, EC 5.3.1.5). Catalysed by xylose isomerase: xylA.
* Deoxycytidine <=> dCMP. ATP + Deoxycytidine <=> ADP + dCMP (R01666, EC 2.7.1.74). Catalysed by deoxyadenosine/deoxycytidine kinase: dck.
* Butanoylphosphate <=> Butanoic acid. ATP + Butanoic acid <=> ADP + Butanoylphosphate (R01688, EC 2.7.2.7). Catalysed by butyrate kinase: buk (K3G25_06290).
* Butanoic acid <=> Butanoyl-CoA. Butanoyl-CoA + Acetate <=> Butanoic acid + Acetyl-CoA (R01179, EC 2.8.3.8). Catalysed by acetate CoA/acetoacetate CoA-transferase alpha subunit: K3G25_08545.
* O-Acetyl-L-homoserine <=> L-Homoserine. Acetyl-CoA + L-Homoserine <=> CoA + O-Acetyl-L-homoserine (R01776, EC 2.3.1.31). Catalysed by homoserine O-succinyltransferase/O-acetyltransferase: metA.
* Nicotinamide-beta-riboside <=> Nicotinamide. Nicotinamide-beta-riboside + Orthophosphate <=> Nicotinamide + alpha-D-Ribose 1-phosphate (R02294, EC 2.4.2.1). Catalysed by purine-nucleoside phosphorylase: deoD.
* Deoxyuridine <=> Uracil. Deoxyuridine + Orthophosphate <=> Uracil + 2-Deoxy-D-ribose 1-phosphate (R02484, EC 2.4.2.1). Catalysed by purine-nucleoside phosphorylase: deoD.
* 2-Deoxy-D-ribose 1-phosphate <=> 2-Deoxy-D-ribose 5-phosphate (R02749, EC 5.4.2.7). Catalysed by phosphopentomutase: deoB.
* 2-Deoxy-D-ribose 5-phosphate <=> D-Glyceraldehyde 3-phosphate. 2-Deoxy-D-ribose 5-phosphate <=> D-Glyceraldehyde 3-phosphate + Acetaldehyde (R01066, EC 4.1.2.4). Catalysed by deoxyribose-phosphate aldolase: deoC (K3G25_11175).
* 2-Deoxy-D-ribose 5-phosphate <=> Deoxyribose. 2-Deoxy-D-ribose 5-phosphate + ADP <=> Deoxyribose + ATP (R02750, EC 2.7.1.15). Catalysed by ribokinase: rbsK.
* 3-Oxoacyl-[acyl-carrier protein] <=> (3R)-3-Hydroxyacyl-[acyl-carrier protein]. (3R)-3-Hydroxyacyl-[acyl-carrier protein] + NADP+ <=> 3-Oxoacyl-[acyl-carrier protein] + NADPH + H+ (R02767, EC 1.1.1.100). Catalysed by 3-oxoacyl-[acyl-carrier protein] reductase: fabG.
* (3R)-3-Hydroxyacyl-[acyl-carrier protein] <=> trans-2,3-Dehydroacyl-[acyl-carrier protein]. (3R)-3-Hydroxyacyl-[acyl-carrier protein] <=> trans-2,3-Dehydroacyl-[acyl-carrier protein] + H2O (R10208, EC 4.2.1.59). Catalysed by 3-hydroxyacyl-[acyl-carrier-protein] dehydratase: fabZ.
* UDP-N-acetylmuramoyl-L-alanine <=> UDP-N-acetylmuramoyl-L-alanyl-D-glutamate. ATP + UDP-N-acetylmuramoyl-L-alanine + D-Glutamate <=> ADP + Orthophosphate + UDP-N-acetylmuramoyl-L-alanyl-D-glutamate (R02783, EC 6.3.2.9). Catalysed by UDP-N-acetylmuramoylalanine--D-glutamate ligase: murD (K3G25_10215).
* UDPMurNAc(oyl-L-Ala-D-gamma-Glu-L-Lys-D-Ala-D-Ala) <=> MurAc(oyl-L-Ala-D-gamma-Glu-L-Lys-D-Ala-D-Ala)-diphospho-undecaprenol. UDPMurNAc(oyl-L-Ala-D-gamma-Glu-L-Lys-D-Ala-D-Ala) + di-trans,poly-cis-Undecaprenyl phosphate <=> UMP + MurAc(oyl-L-Ala-D-gamma-Glu-L-Lys-D-Ala-D-Ala)-diphospho-undecaprenol (R05629, EC 2.7.8.13). Catalysed by phospho-N-acetylmuramoyl-pentapeptide-transferase: mraY.
* MurAc(oyl-L-Ala-D-gamma-Glu-L-Lys-D-Ala-D-Ala)-diphospho-undecaprenol <=> Undecaprenyl-diphospho-N-acetylmuramoyl-(N-acetylglucosamine)-L-alanyl-gamma-D-glutamyl-L-lysyl-D-alanyl-D-alanine. MurAc(oyl-L-Ala-D-gamma-Glu-L-Lys-D-Ala-D-Ala)-diphospho-undecaprenol + UDP-N-acetyl-alpha-D-glucosamine <=> Undecaprenyl-diphospho-N-acetylmuramoyl-(N-acetylglucosamine)-L-alanyl-gamma-D-glutamyl-L-lysyl-D-alanyl-D-alanine + UDP (R05662, EC 2.4.1.227). Catalysed by UDP-N-acetylglucosamine--N-acetylmuramyl-(pentapeptide) pyrophosphoryl-undecaprenol N-acetylglucosamine transferase: murG.
* Pantetheine <=> Pantetheine 4'-phosphate. ATP + Pantetheine <=> ADP + Pantetheine 4'-phosphate (R02971, EC 2.7.1.33). Catalysed by type I pantothenate kinase: coaA.
* UDP-N-acetylmuramoyl-L-alanine <=> UDP-N-acetylmuramate. ATP + UDP-N-acetylmuramate + L-Alanine <=> ADP + Orthophosphate + UDP-N-acetylmuramoyl-L-alanine (R03193, EC 6.3.2.8). Catalysed by UDP-N-acetylmuramate--alanine ligase: murC (K3G25_03925).
* 3-Hydroxyphenylacetate <=> 3,4-Dihydroxyphenylacetate. 3-Hydroxyphenylacetate + Oxygen + NADH + H+ <=> 3,4-Dihydroxyphenylacetate + NAD+ + H2O (R03299, EC 1.14.14.9). Catalysed by 4-hydroxyphenylacetate 3-monooxygenase: hpaB.
* D-Allose 6-phosphate <=> D-Allulose 6-phosphate (R09030, EC 5.3.1.6). Catalysed by ribose 5-phosphate isomerase B: rpiB.
* L-Selenocysteine <=> L-Alanine + Hydrogen selenide. L-Selenocysteine + Reduced acceptor <=> Hydrogen selenide + L-Alanine + Acceptor (R03599, EC 4.4.1.16). Catalysed by cysteine desulfurase / selenocysteine lyase: sufS (K3G25_13820).
* Phylloquinone <=> Phylloquinol. Phylloquinone + NADH + H+ <=> Phylloquinol + NAD+ (R03816, EC 1.6.5.2). Catalysed by NAD(P)H dehydrogenase (quinone): K3G25_18555.
* Glutaminyl-tRNA <=> L-Glutamyl-tRNA(Gln). Glutaminyl-tRNA + L-Glutamate + Orthophosphate + ADP <=> L-Glutamyl-tRNA(Gln) + L-Glutamine + ATP + H2O (R03905, EC 6.3.5.7). Catalysed by aspartyl-tRNA(Asn)/glutamyl-tRNA(Gln) amidotransferase subunit A: gatA (K3G25_15975); aspartyl-tRNA(Asn)/glutamyl-tRNA(Gln) amidotransferase subunit B: gatB (K3G25_15980); aspartyl-tRNA(Asn)/glutamyl-tRNA(Gln) amidotransferase subunit C: gatC (K3G25_15970).
* L-Glutamyl-tRNA(Gln) <=> L-Glutamate. ATP + L-Glutamate + tRNA(Gln) <=> AMP + Diphosphate + L-Glutamyl-tRNA(Gln) (R03651, EC 6.1.1.24). Catalysed by nondiscriminating glutamyl-tRNA synthetase: gltX.
* alpha-D-Galactosyl-(1->4)-beta-D-galactosyl-(1->4)-beta-D-glucosyl-(1<->1)-ceramide <=> Lactosylceramide. alpha-D-Galactosyl-(1->4)-beta-D-galactosyl-(1->4)-beta-D-glucosyl-(1<->1)-ceramide + H2O <=> D-Galactose + Lactosylceramide (R03618, EC 3.2.1.22). Catalysed by alpha-galactosidase: melA.
* L-Selenocystathionine <=> Selenohomocysteine. L-Selenocystathionine + H2O <=> Selenohomocysteine + Ammonia + Pyruvate (R04941, EC 4.4.1.13). Catalysed by cysteine-S-conjugate beta-lyase: metC.
* Selenohomocysteine <=> L-Selenomethionine. Selenohomocysteine + 5-Methyltetrahydropteroyltri-L-glutamate <=> L-Selenomethionine + Tetrahydropteroyltri-L-glutamate (R09365, EC 2.1.1.14). Catalysed by 5-methyltetrahydropteroyltriglutamate--homocysteine methyltransferase: metE.
* L-Selenomethionine <=> Selenomethionyl-tRNA(Met). ATP + L-Selenomethionine + tRNA(Met) <=> AMP + Diphosphate + Selenomethionyl-tRNA(Met) (R04773, EC 6.1.1.10). Catalysed by methionyl-tRNA synthetase: metG (K3G25_19710).
* trans-3-Chloroallyl aldehyde <=> trans-3-Chloro-2-propene-1-ol. trans-3-Chloro-2-propene-1-ol + NAD+ <=> trans-3-Chloroallyl aldehyde + NADH + H+ (R05233, EC 1.1.1.1). Catalysed by alcohol dehydrogenase, propanol-preferring: adhP.
* cis-3-Chloroallyl aldehyde <=> cis-3-Chloro-2-propene-1-ol. cis-3-Chloro-2-propene-1-ol + NAD+ <=> cis-3-Chloroallyl aldehyde + NADH + H+ (R05234, EC 1.1.1.1). Catalysed by alcohol dehydrogenase, propanol-preferring: adhP.
* (R)-Lipoate <=> Lipoyl-AMP. ATP + (R)-Lipoate <=> Diphosphate + Lipoyl-AMP (R07770, EC 6.3.1.20). Catalysed by lipoate---protein ligase: lplJ.
* scyllo-Inositol <=> 2,4,6/3,5-Pentahydroxycyclohexanone. scyllo-Inositol + NAD+ <=> 2,4,6/3,5-Pentahydroxycyclohexanone + NADH + H+ (R09953, EC 1.1.1.370). Catalysed by scyllo-inositol 2-dehydrogenase (NAD+): iolG (K3G25_01075).
* scyllo-Inositol <=> 2,4,6/3,5-Pentahydroxycyclohexanone. scyllo-Inositol + NADP+ <=> 2,4,6/3,5-Pentahydroxycyclohexanone + NADPH + H+ (R09954, EC 1.1.1.-). Catalysed by scyllo-inositol 2-dehydrogenase (NADP+): K3G25_14610.
* (R)-Lipoate <=> Enzyme N6-(lipoyl)lysine. ATP + (R)-Lipoate + [Lipoyl-carrier protein]-L-lysine <=> Protein N6-(lipoyl)lysine + AMP + Diphosphate (R11143, EC 6.3.1.20). Catalysed by lipoate---protein ligase: lplJ.
* Isomaltose <=> D-Glucose. Isomaltose + H2O <=> alpha-D-Glucose + D-Glucose (R01718, EC 3.2.1.10). Catalysed by oligo-1,6-glucosidase: K3G25_16610.
* Acyl-[acyl-carrier protein] <=> Acyl phosphate. Acyl-[acyl-carrier protein] + Orthophosphate <=> Acyl phosphate + Acyl-carrier protein (R12240, EC 2.3.1.274). Catalysed by phosphate acyltransferase: plsX (K3G25_09880).
* (R)-Lipoate <=> Lipoylprotein. ATP + (R)-Lipoate + Glycine cleavage system H <=> Lipoylprotein + AMP + Diphosphate (R12433, EC 6.3.1.20). Catalysed by lipoate---protein ligase: lplJ.
* Dihydrolipoate <=> Dihydrolipoyl-AMP. ATP + Dihydrolipoate <=> Dihydrolipoyl-AMP + Diphosphate (R12434). Catalysed by lipoate---protein ligase: lplJ.
* Acyl-[acyl-carrier protein] + Malonyl-[acyl-carrier protein] <=> 3-Oxoacyl-[acyl-carrier protein] + CO2 + Acyl-carrier protein (R02768, EC 2.3.1.179). Catalysed by 3-oxoacyl-[acyl-carrier-protein] synthase II: fabF.

Other genes on the map
* atpB (K3G25_12660): F-type H+-transporting ATPase subunit a [K02108]
* atpF (K3G25_12650): F-type H+-transporting ATPase subunit b [K02109]
* atpE (K3G25_12655): F-type H+-transporting ATPase subunit c [K02110]
* atpA (K3G25_12640): F-type H+/Na+-transporting ATPase subunit alpha [K02111; EC 7.1.2.2, 7.2.2.1]
* atpD (K3G25_12630): F-type H+/Na+-transporting ATPase subunit beta [K02112; EC 7.1.2.2, 7.2.2.1]
* ctaD (K3G25_03390): cytochrome c oxidase subunit I [K02274; EC 7.1.1.9]
* coxB (K3G25_03385): cytochrome c oxidase subunit II [K02275; EC 7.1.1.9]
* ctaE (K3G25_03395): cytochrome c oxidase subunit III [K02276; EC 7.1.1.9]
* ctaF (K3G25_03400): cytochrome c oxidase subunit IV [K02277; EC 7.1.1.9]
* pbpB (K3G25_10235): penicillin-binding protein 2B [K08724]

This pathway is Metabolic pathways - Bacillus sp. FCW2.
KEGG pathway bafc01100

Modules complete in this genome
* Valine/isoleucine biosynthesis, pyruvate => valine / 2-oxobutanoate => isoleucine (M00019)
* Cysteine biosynthesis, serine => cysteine (M00021)
* Shikimate pathway, phosphoenolpyruvate + erythrose-4P => chorismate (M00022)
* Riboflavin biosynthesis, plants and bacteria, GTP => riboflavin/FMN/FAD (M00125)
* Histidine biosynthesis, PRPP => histidine (M00026)
* Ornithine biosynthesis, glutamate => ornithine (M00028)
* De novo purine biosynthesis, PRPP + glutamine => IMP (M00048)
* Adenine ribonucleotide biosynthesis, IMP => ADP,ATP (M00049)
* Guanine ribonucleotide biosynthesis, IMP => GDP,GTP (M00050)
* Pyrimidine ribonucleotide biosynthesis, UMP => UDP/UTP,CDP/CTP (M00052)
* Deoxyribonucleotide biosynthesis, ADP/GDP/CDP/UDP => dATP/dGTP/dCTP/dUTP (M00053)
* Methionine salvage pathway (M00034)
* beta-Oxidation, acyl-CoA synthesis (M00086)
* Formaldehyde assimilation, ribulose monophosphate pathway (M00345)
* Histidine degradation, histidine => N-formiminoglutamate => glutamate (M00045)
* Citrate cycle, first carbon oxidation, oxaloacetate => 2-oxoglutarate (M00010)
* Citrate cycle, second carbon oxidation, 2-oxoglutarate => oxaloacetate (M00011)
* Glycolysis, core module involving three-carbon compounds (M00002)
* Gluconeogenesis, oxaloacetate => fructose-6P (M00003)
* PRPP biosynthesis, ribose-5P => PRPP (M00005)
* Pentose phosphate pathway, oxidative phase, glucose-6P => ribulose-5P (M00006)
* Glycolysis (Embden-Meyerhof pathway), glucose => pyruvate (M00001)
* Menaquinone biosynthesis, chorismate (+ polyprenyl-PP) => menaquinol (M00116)
* Pantothenate biosynthesis, valine/L-aspartate => pantothenate (M00119)
* Lysine biosynthesis, acetyl-DAP pathway, aspartate => lysine (M00525)
* Pentose phosphate pathway, non-oxidative phase, fructose-6P => ribose-5P (M00007)
* Citrate cycle (TCA cycle, Krebs cycle) (M00009)
* Proline biosynthesis, glutamate => proline (M00015)
* Coenzyme A biosynthesis, pantothenate => CoA (M00120)
* Biotin biosynthesis, pimeloyl-ACP/CoA => biotin (M00123)
* C5 isoprenoid biosynthesis, non-mevalonate pathway (M00096)
* Assimilatory sulfate reduction, sulfate => H2S (M00176)
* Cytochrome c oxidase, prokaryotes (M00155)
* UDP-Glc biosynthesis, Glc => UDP-Glc (M00549)
* Betaine biosynthesis, choline => betaine (M00555)
* Galactose degradation, Leloir pathway, galactose => alpha-D-glucose-1P (M00632)
* Cytochrome aa3-600 menaquinol oxidase (M00416)
* Assimilatory nitrate reduction, nitrate => ammonia (M00531)
* UDP-Gal biosynthesis, Gal => UDP-Gal (M00554)
* Isoleucine biosynthesis, threonine => 2-oxobutanoate => isoleucine (M00570)
* F-type ATPase, prokaryotes and chloroplasts (M00157)
* Biotin biosynthesis, BioW pathway, pimelate => pimeloyl-CoA => biotin (M00577)
* Phosphate acetyltransferase-acetate kinase pathway, acetyl-CoA => acetate (M00579)
* Leucine biosynthesis, 2-oxoisovalerate => 2-oxoisocaproate (M00432)
* Fatty acid biosynthesis, elongation (M00083)
* Phosphatidylethanolamine (PE) biosynthesis, PA => PS => PE (M00093)
* dTDP-L-Rha biosynthesis, Glc-1P => dTDP-L-Rha (M00793)
* Bacilysin biosynthesis, prephenate => bacilysin (M00787)
* Lipoic acid biosynthesis, animals and bacteria, octanoyl-ACP => dihydrolipoyl-H => dihydrolipoyl-E2 (M00883)
* Pyrimidine deoxyribonucleotide biosynthesis, UDP => dTTP (M00938)
* Proline metabolism (M00972)
* UDP-GlcNAc biosynthesis, prokaryotes, Fru-6P => UDP-GlcNAc (M00909)
* Pyridoxal phosphate biosynthesis, R5P + glyceraldehyde-3P + glutamine => pyridoxal-P (M00916)
* Thiamine salvage pathway, HMP/HET => TMP (M00899)
* Thiamine biosynthesis, prokaryotes, AIR (+ DXP/glycine) => TMP/TPP (M00895)
* UDP-MurNAc biosynthesis, Fru-6P => UDP-MurNAc (M00995)
* PreQ1 biosynthesis, GTP => 7-Aminomethyl-7-deazaguanine (M00988)
* Methylcitrate cycle (M00982)
